Pathway: Metabolic pathways - Cellvibrio japonicus (part 6 of 6)
KEGG pathway cja01100
Organism: Cellvibrio japonicus (Prokaryotes > Bacteria > other Gammaproteobacteria > Cellvibrio)
Genes are placed on KEGG's reference pathway by orthology. The organism may not use every step.

[Further reactions]
- Starch <=> Cyclomaltodextrin (R11260, EC 2.4.1.19). Catalysed by cyclomaltodextrin glucanotransferase: amy13C (CJA_1402), cgl13A (CJA_3249).
- Maltodextrin <=> Maltose. Maltodextrin + H2O <=> Maltose (R11262, EC 3.2.1.1). Catalysed by alpha-amylase: amy13F, amy13J, amy13A, amy13I.
- Maltose <=> D-Glucose. Maltose + H2O <=> 2 D-Glucose (R00028, EC 3.2.1.20). Catalysed by alpha-glucosidase: glc13A, glu13A, adg97B, agd97A, amy13B.
- Maltose <=> D-Glucose. Amylose + n D-Glucose <=> n Maltose (R05196, EC 2.4.1.25). Catalysed by 4-alpha-glucanotransferase: mal77Q.
- S-Adenosyl-L-homocysteine <=> S-Inosyl-L-homocysteine. S-Adenosyl-L-homocysteine + H2O <=> S-Inosyl-L-homocysteine + Ammonia (R00193, EC 3.5.4.28). Catalysed by 5-methylthioadenosine/S-adenosylhomocysteine deaminase: CJA_2127.
- 7,8-Dihydrobiopterin <=> Biopterin. 7,8-Dihydrobiopterin + NADP+ <=> Biopterin + NADPH + H+ (R12644, EC 1.5.1.33). Catalysed by pteridine reductase: CJA_0772.
- Tetrahydrobiopterin <=> Biopterin. Tetrahydrobiopterin + 2 NADP+ <=> Biopterin + 2 NADPH + 2 H+ (R01812, EC 1.5.1.33). Catalysed by pteridine reductase: CJA_0772.
- 4a-Hydroxytetrahydrobiopterin <=> Dihydrobiopterin. 4a-Hydroxytetrahydrobiopterin <=> Dihydrobiopterin + H2O (R04734, EC 4.2.1.96). Catalysed by 4a-hydroxytetrahydrobiopterin dehydratase: CJA_2278.
- Tetrahydrobiopterin <=> 7,8-Dihydrobiopterin. Tetrahydrobiopterin + NADP+ <=> 7,8-Dihydrobiopterin + NADPH + H+ (R11765, EC 1.5.1.3, 1.5.1.33). Catalysed by dihydrofolate reductase: folA; pteridine reductase: CJA_0772.
- O-Acetyl-L-serine <=> S-Sulfo-L-cysteine. O-Acetyl-L-serine + Thiosulfate <=> S-Sulfo-L-cysteine + Acetate (R03132, EC 2.5.1.144). Catalysed by S-sulfo-L-cysteine synthase (O-acetyl-L-serine-dependent): cysM (CJA_2577).
- Naringenin <=> Naringenin 7-O-beta-D-glucoside. Naringenin 7-O-beta-D-glucoside + H2O <=> Naringenin + beta-D-Glucose (R13081, EC 3.2.1.21). Catalysed by beta-glucosidase: cel3A, cel3C, cel3D, cel3B.
- (S)-4-Hydroxymandelonitrile <=> Dhurrin. Dhurrin + H2O <=> (S)-4-Hydroxymandelonitrile + beta-D-Glucose (R10035, EC 3.2.1.21). Catalysed by beta-glucosidase: cel3A, cel3C, cel3D, cel3B.
- N-Acylsphingosine <=> Glucosylceramide. Glucosylceramide + H2O <=> D-Glucose + N-Acylsphingosine (R01498, EC 3.2.1.45). Catalysed by glucosylceramidase: gly30A (CJA_3306).
- Reduced FMN <=> FMN. Reduced FMN + NADP+ <=> FMN + NADPH + H+ (R05706, EC 1.5.1.38). Catalysed by FMN reductase: msuE.
- Reduced FMN <=> Prenylated FMNH2. Dimethylallyl phosphate + Reduced FMN <=> Prenylated FMNH2 + Orthophosphate (R11225, EC 2.5.1.129). Catalysed by flavin prenyltransferase: CJA_2966.
- L-Ribulose 5-phosphate <=> L-Ribulose. ATP + L-Ribulose <=> ADP + L-Ribulose 5-phosphate (R02439, EC 2.7.1.16). Catalysed by L-ribulokinase: araB.
- S-(Hydroxymethyl)glutathione <=> S-Formylglutathione. S-(Hydroxymethyl)glutathione + NAD+ <=> S-Formylglutathione + NADH + H+ (R06983, EC 1.1.1.284). Catalysed by S-(hydroxymethyl)glutathione dehydrogenase / alcohol dehydrogenase: adhC.
- S-Formylglutathione <=> Formate. S-Formylglutathione + H2O <=> Formate + Glutathione (R00527, EC 3.1.2.12). Catalysed by S-formylglutathione hydrolase: cae1C (CJA_3339).
- (GalNAc)2 (GlcA)1 (S)2 <=> DWA-2. G12336 + H2O <=> DWA-2 + N-Acetylgalactosamine 4-sulfate (R07825, EC 3.2.1.35). Catalysed by hyaluronoglucosaminidase: hyl84.
- Molybdoenzyme molybdenum cofactor <=> Guanylyl molybdenum cofactor. Molybdoenzyme molybdenum cofactor + GTP <=> Guanylyl molybdenum cofactor + Diphosphate (R11581, EC 2.7.7.77). Catalysed by molybdenum cofactor guanylyltransferase: mobA (CJA_1340).
- Propanoate <=> Propanoyl-CoA. ATP + Propanoate + CoA <=> AMP + Diphosphate + Propanoyl-CoA (R00925, EC 6.2.1.1). Catalysed by acetyl-CoA synthetase: acsA.
- myo-Inositol 4-phosphate <=> myo-Inositol. myo-Inositol 4-phosphate + H2O <=> myo-Inositol + Orthophosphate (R01186, EC 3.1.3.25). Catalysed by myo-inositol-1(or 4)-monophosphatase: suhB.
- N-Carbamoylputrescine <=> Putrescine. N-Carbamoylputrescine + H2O <=> Putrescine + CO2 + Ammonia (R01152, EC 3.5.1.53). Catalysed by N-carbamoylputrescine amidase: CJA_1656.
- Agmatine <=> N1-[(S)-3-amino-3-carboxypropyl]agmatine. N1-[(S)-3-amino-3-carboxypropyl]agmatine + NADP+ + H2O <=> Agmatine + L-Aspartate 4-semialdehyde + NADPH + H+ (R13291, EC 1.5.1.55). Catalysed by carboxyaminopropylagmatine dehydrogenase: CJA_1512.
- N1-[(S)-3-amino-3-carboxypropyl]agmatine <=> N1-(3-Aminopropyl)agmatine. N1-[(S)-3-amino-3-carboxypropyl]agmatine <=> N1-(3-Aminopropyl)agmatine + CO2 (R13284, EC 4.1.1.127). Catalysed by carboxyaminopropylagmatine decarboxylase: nspC (CJA_1513).
- 3,4-Dihydroxymandelaldehyde <=> 3,4-Dihydroxyphenylethyleneglycol. 3,4-Dihydroxyphenylethyleneglycol + NAD+ <=> 3,4-Dihydroxymandelaldehyde + NADH + H+ (R04880, EC 1.1.1.1). Catalysed by S-(hydroxymethyl)glutathione dehydrogenase / alcohol dehydrogenase: adhC.
- Creatinine <=> N-Methylhydantoin. Creatinine + H2O <=> N-Methylhydantoin + Ammonia (R02922, EC 3.5.4.21). Catalysed by cytosine/creatinine deaminase: CJA_0327.
- 3'-Phosphoadenylyl sulfate <=> Adenylyl sulfate. 3'-Phosphoadenylyl sulfate + H2O <=> Adenylyl sulfate + Orthophosphate (R00508, EC 3.1.3.7). Catalysed by 3'(2'), 5'-bisphosphate nucleotidase: cysQ (CJA_0312).
- D-Galactose <=> D-Tagatose (R13545, EC 5.3.1.4). Catalysed by L-arabinose isomerase: CJA_3015.
- Arabinan <=> L-Arabinose. Arabinan + H2O <=> Arabinan + L-Arabinose (R01762, EC 3.2.1.55). Catalysed by alpha-L-arabinofuranosidase: abf51A (CJA_2769).
- Lactose <=> alpha-D-Glucose + D-Galactose. Lactose + H2O <=> alpha-D-Glucose + D-Galactose (R01678, EC 3.2.1.23). Catalysed by beta-galactosidase: bgl2A (CJA_0496), bgl2B (CJA_0532), bgl2C (CJA_2610).
- Raffinose <=> Sucrose. Raffinose + H2O <=> D-Galactose + Sucrose (R01103, EC 3.2.1.22). Catalysed by alpha-galactosidase: aga27A (CJA_0246).
- Melibiose <=> D-Glucose. Melibiose + H2O <=> D-Galactose + D-Glucose (R01101, EC 3.2.1.22). Catalysed by alpha-galactosidase: aga27A.
- D-Gal alpha 1->6D-Gal alpha 1->6D-Glucose <=> D-Galactose. D-Gal alpha 1->6D-Gal alpha 1->6D-Glucose + H2O <=> D-Galactose + Melibiose (R05549, EC 3.2.1.22). Catalysed by alpha-galactosidase: aga27A.
- Raffinose <=> Stachyose. Stachyose + H2O <=> Raffinose + D-Galactose (R03634, EC 3.2.1.22). Catalysed by alpha-galactosidase: aga27A.
- sn-Glycerol 3-phosphate <=> Glycerone phosphate. sn-Glycerol 3-phosphate + NAD+ <=> Glycerone phosphate + NADH + H+ (R00842, EC 1.1.1.94). Catalysed by glycerol-3-phosphate dehydrogenase (NAD(P)+): CJA_1957.
- sn-Glycerol 3-phosphate <=> Glycerone phosphate. sn-Glycerol 3-phosphate + NADP+ <=> Glycerone phosphate + NADPH + H+ (R00844, EC 1.1.1.94). Catalysed by glycerol-3-phosphate dehydrogenase (NAD(P)+): CJA_1957.
- sn-Glycerol 3-phosphate <=> Glycerol. ATP + Glycerol <=> ADP + sn-Glycerol 3-phosphate (R00847, EC 2.7.1.30). Catalysed by glycerol kinase: CJA_1644.
- 1-Organyl-2-lyso-sn-glycero-3-phosphocholine <=> 1-Radyl-2-acyl-sn-glycero-3-phosphocholine. 1-Radyl-2-acyl-sn-glycero-3-phosphocholine + H2O <=> 1-Organyl-2-lyso-sn-glycero-3-phosphocholine + Carboxylate (R07387, EC 3.1.1.4). Catalysed by phospholipase A1/A2: CJA_2715.
- 1,2-Diacyl-sn-glycerol <=> Phosphatidate. ATP + 1,2-Diacyl-sn-glycerol <=> ADP + Phosphatidate (R02240, EC 2.7.1.107). Catalysed by diacylglycerol kinase (ATP): CJA_2206.
- N-Acetyl-D-glucosamine 6-phosphate <=> D-Glucosamine 6-phosphate. N-Acetyl-D-glucosamine 6-phosphate + H2O <=> D-Glucosamine 6-phosphate + Acetate (R02059, EC 3.5.1.25). Catalysed by N-acetylglucosamine-6-phosphate deacetylase: nag9A (CJA_1163).
- Phytic acid <=> D-myo-Inositol 1,2,4,5,6-pentakisphosphate. Phytic acid + H2O <=> D-myo-Inositol 1,2,4,5,6-pentakisphosphate + Orthophosphate (R03371, EC 3.1.3.8). Catalysed by 3-phytase: CJA_0843.
- Lactosylceramide <=> Globotriaosylceramide. H2O + Globotriaosylceramide <=> D-Galactose + Lactosylceramide (R05961, EC 3.2.1.22). Catalysed by alpha-galactosidase: aga27A.
- Globotriaosylceramide <=> Globoside. H2O + Globoside <=> N-Acetyl-D-galactosamine + Globotriaosylceramide (R05963, EC 3.2.1.52). Catalysed by hexosaminidase: hex20B, hex20A.
- GM3 <=> GM2. GM2 + H2O <=> GM3 + N-Acetyl-D-galactosamine (R06004, EC 3.2.1.52). Catalysed by hexosaminidase: hex20B, hex20A.
- Pectate <=> 4-(4-Deoxy-alpha-D-gluc-4-enuronosyl)-D-galacturonate. Pectate <=> 4-(4-Deoxy-alpha-D-gluc-4-enuronosyl)-D-galacturonate + Pectate (R02361, EC 4.2.2.2). Catalysed by pectate lyase: pme8A (CJA_0041), pel1D (CJA_0042), pel1F (CJA_0045), pel1E (CJA_0053), pel1B (CJA_0533), pelC (CJA_1277), pel1G (CJA_3120).
- 5-Dehydro-4-deoxy-D-glucuronate <=> (4S)-4,6-Dihydroxy-2,5-dioxohexanoate (R04383, EC 5.3.1.17). Catalysed by 4-deoxy-L-threo-5-hexosulose-uronate ketol-isomerase: CJA_0169.
- CDP-diacylglycerol <=> Phosphatidylglycerophosphate. CDP-diacylglycerol + sn-Glycerol 3-phosphate <=> CMP + Phosphatidylglycerophosphate (R01801, EC 2.7.8.5). Catalysed by CDP-diacylglycerol---glycerol-3-phosphate 3-phosphatidyltransferase: pgsA (CJA_1787).
- Phosphatidylglycerophosphate <=> Phosphatidylglycerol. Phosphatidylglycerophosphate + H2O <=> Phosphatidylglycerol + Orthophosphate (R02029, EC 3.1.3.27). Catalysed by phosphatidylglycerophosphatase A: CJA_2691.
- Cardiolipin <=> Phosphatidylglycerol. 2 Phosphatidylglycerol <=> Cardiolipin + Glycerol (R07390, EC 2.7.8.-). Catalysed by cardiolipin synthase A/B: CJA_0991.
- D-Glucose 6-phosphate <=> D-Glucose. ATP + D-Glucose <=> ADP + D-Glucose 6-phosphate (R00299, EC 2.7.1.2). Catalysed by glucokinase: glk.
- D-Glucose 6-phosphate <=> D-Fructose 6-phosphate (R00771, EC 5.3.1.9). Catalysed by glucose-6-phosphate isomerase: pgi.
- Lactosylceramide <=> Glucosylceramide. Lactosylceramide + H2O <=> Glucosylceramide + D-Galactose (R03355, EC 3.2.1.23). Catalysed by beta-galactosidase: bgl2A, bgl2B, bgl2C.
- Lactosylceramide sulfate <=> Gangliotriaosylceramide-II3 sulfate. Gangliotriaosylceramide-II3 sulfate + H2O <=> Lactosylceramide sulfate + N-Acetyl-D-galactosamine (R12963, EC 3.2.1.52). Catalysed by hexosaminidase: hex20B, hex20A.
- Cys-Gly <=> Glycine + L-Cysteine. Cys-Gly + H2O <=> L-Cysteine + Glycine (R00899, EC 3.4.11.1, 3.4.11.2). Catalysed by leucyl aminopeptidase: CJA_1448; aminopeptidase N: pepN (CJA_2170).
- Glutathione <=> R-S-Glutathione. RX + Glutathione <=> Halide + R-S-Glutathione (R03522, EC 2.5.1.18). Catalysed by glutathione S-transferase: CJA_0484, CJA_0605.
- R-S-Cysteinylglycine <=> S-Substituted L-cysteine. R-S-Cysteinylglycine + H2O <=> S-Substituted L-cysteine + Glycine (R04951, EC 3.4.11.1, 3.4.11.2). Catalysed by leucyl aminopeptidase: CJA_1448; aminopeptidase N: pepN.
- Glutathione disulfide <=> Glutathione. Hydrogen peroxide + 2 Glutathione <=> Glutathione disulfide + 2 H2O (R00274, EC 1.11.1.9). Catalysed by glutathione peroxidase: CJA_0943, CJA_3264.
- L-Fucose <=> L-Fucono-1,5-lactone. L-Fucose + NAD+ <=> L-Fucono-1,5-lactone + NADH + H+ (R08926, EC 1.1.1.122). Catalysed by D-threo-aldose 1-dehydrogenase: CJA_1135.
- L-Fucono-1,5-lactone <=> L-Fuconate. L-Fucono-1,5-lactone + H2O <=> L-Fuconate (R10689, EC 3.1.1.120). Catalysed by L-fucono-1,5-lactonase: CJA_1133.
- Nitroalkane <=> Nitrite. Ethylnitronate + Oxygen + Reduced FMN <=> Acetaldehyde + Nitrite + FMN + H2O (R00025, EC 1.13.12.16). Catalysed by nitronate monooxygenase: CJA_1199.
- Peptide <=> L-Proline. Peptide + H2O <=> L-Proline + Peptide (R00135, EC 3.4.11.5). Catalysed by proline iminopeptidase: pip (CJA_3656).
- 4-Hydroxy-2-oxoglutarate <=> Glyoxylate. 4-Hydroxy-2-oxoglutarate <=> Pyruvate + Glyoxylate (R00470, EC 4.1.3.42). Catalysed by 2-dehydro-3-deoxyphosphogluconate aldolase / (4S)-4-hydroxy-2-oxoglutarate aldolase: kdgA.
- Formamide <=> Ammonia. Formamide + H2O <=> Formate + Ammonia (R00524, EC 3.5.1.49). Catalysed by formamidase: fmdA (CJA_0963).
- ITP <=> IMP. ITP + H2O <=> IMP + Diphosphate (R00720, EC 3.6.1.66). Catalysed by XTP/dITP diphosphohydrolase: rdgB; nucleoside triphosphate diphosphatase: CJA_2574.
- ITP <=> IDP. ATP + IDP <=> ADP + ITP (R00722, EC 2.7.4.6). Catalysed by nucleoside-diphosphate kinase: ndk.
- Ethanol <=> Acetaldehyde. Ethanol + NAD+ <=> Acetaldehyde + NADH + H+ (R00754, EC 1.1.1.1). Catalysed by S-(hydroxymethyl)glutathione dehydrogenase / alcohol dehydrogenase: adhC.
- ADP-ribose <=> D-Ribose 5-phosphate. ADP-ribose + H2O <=> AMP + D-Ribose 5-phosphate (R01054, EC 3.6.1.13, 3.6.1.-). Catalysed by ADP-ribose diphosphatase: CJA_2908; ADP compounds hydrolase: nudE (CJA_0311).
- Butanal <=> Butanoyl-CoA. Butanal + CoA + NAD+ <=> Butanoyl-CoA + NADH + H+ (R01172, EC 1.2.1.10, 1.2.1.87). Catalysed by acetaldehyde/propanal dehydrogenase: nahO.
- 2-Oxosuccinamate <=> Oxaloacetate. 2-Oxosuccinamate + H2O <=> Oxaloacetate + Ammonia (R00348, EC 3.5.1.3). Catalysed by omega-amidase: CJA_1947.
- 5-Methylcytosine <=> Thymine. 5-Methylcytosine + H2O <=> Thymine + Ammonia (R01411, EC 3.5.4.1). Catalysed by cytosine/creatinine deaminase: CJA_0327.
- 1,4-beta-D-Xylan <=> D-Xylose. D-Xylose + 1,4-beta-D-Xylan <=> 1,4-beta-D-Xylan + H2O (R01433, EC 3.2.1.37). Catalysed by xylan 1,4-beta-xylosidase: gly43H (CJA_3007), xyl39A (CJA_3008), gly43J (CJA_3067), gly43B (CJA_3594).
- D-Xylose <=> D-Xylonolactone. D-Xylose + NAD+ <=> D-Xylonolactone + NADH + H+ (R01429, EC 1.1.1.175). Catalysed by D-xylose 1-dehydrogenase: CJA_2776.
- D-Xylose <=> D-Xylulose (R01432, EC 5.3.1.5). Catalysed by xylose isomerase: xylA.
- Cob(I)alamin <=> Cobamide coenzyme. ATP + Cob(I)alamin <=> Triphosphate + Cobamide coenzyme (R01492, EC 2.5.1.17). Catalysed by cob(I)alamin adenosyltransferase: cobO.
- Deoxycytidine <=> dCMP. dCMP + H2O <=> Deoxycytidine + Orthophosphate (R01664, EC 3.1.3.5). Catalysed by 5'-nucleotidase: ushA.
- Pyridoxal <=> Pyridoxamine. Pyridoxamine + H2O + Oxygen <=> Pyridoxal + Ammonia + Hydrogen peroxide (R01710, EC 1.4.3.5). Catalysed by pyridoxamine 5'-phosphate oxidase: pdxH.
- Pyridoxal <=> Pyridoxine. Pyridoxine + Oxygen <=> Pyridoxal + Hydrogen peroxide (R01711, EC 1.4.3.5). Catalysed by pyridoxamine 5'-phosphate oxidase: pdxH.
- (R)-S-Lactoylglutathione <=> (R)-Lactate. (R)-S-Lactoylglutathione + H2O <=> Glutathione + (R)-Lactate (R01736, EC 3.1.2.6). Catalysed by hydroxyacylglutathione hydrolase: CJA_2052, glob1 (CJA_3137).
- O-Acetyl-L-homoserine <=> L-Homoserine. Acetyl-CoA + L-Homoserine <=> CoA + O-Acetyl-L-homoserine (R01776, EC 2.3.1.31). Catalysed by homoserine O-acetyltransferase/O-succinyltransferase: metX.
- D-Glucosamine <=> D-Glucosamine 6-phosphate. ATP + D-Glucosamine <=> ADP + D-Glucosamine 6-phosphate (R01961, EC 2.7.1.8). Catalysed by glucosamine kinase: CJA_1160.
- Arachidonate <=> Phosphatidylcholine. Phosphatidylcholine + H2O <=> 1-Acyl-sn-glycero-3-phosphocholine + Arachidonate (R01317, EC 3.1.1.4). Catalysed by phospholipase A1/A2: CJA_2715.
- Nicotinamide-beta-riboside <=> Nicotinamide D-ribonucleotide. Nicotinamide D-ribonucleotide + H2O <=> Nicotinamide-beta-riboside + Orthophosphate (R02323, EC 3.1.3.5). Catalysed by 5'-nucleotidase: ushA.
- Nicotinamide D-ribonucleotide <=> NAD+. NAD+ + H2O <=> AMP + Nicotinamide D-ribonucleotide (R00103, EC 3.6.1.22, 3.6.1.9). Catalysed by NAD+ diphosphatase: CJA_2046; nucleoside triphosphate diphosphatase: CJA_2574.
- Nicotinamide D-ribonucleotide <=> NAD+. ATP + Nicotinamide D-ribonucleotide <=> Diphosphate + NAD+ (R00137, EC 2.7.7.18). Catalysed by nicotinate-nucleotide adenylyltransferase: nadD.
- Nicotinamide D-ribonucleotide <=> Nicotinate D-ribonucleotide. Nicotinamide D-ribonucleotide + H2O <=> Nicotinate D-ribonucleotide + Ammonia (R02322, EC 3.5.1.42). Catalysed by nicotinamide-nucleotide amidase: CJA_2231.
- Deoxyuridine <=> dUMP. dUMP + H2O <=> Deoxyuridine + Orthophosphate (R02102, EC 3.1.3.5). Catalysed by 5'-nucleotidase: ushA.
- (R)-S-Lactoylglutathione <=> Methylglyoxal. (R)-S-Lactoylglutathione <=> Glutathione + Methylglyoxal (R02530, EC 4.4.1.5). Catalysed by lactoylglutathione lyase: gloA (CJA_2624).
- beta-D-Fructose 6-phosphate <=> alpha-D-Glucose 6-phosphate. alpha-D-Glucose 6-phosphate <=> beta-D-Fructose 6-phosphate (R02740, EC 5.3.1.9). Catalysed by glucose-6-phosphate isomerase: pgi.
- 3-Oxoacyl-[acyl-carrier protein] <=> (3R)-3-Hydroxyacyl-[acyl-carrier protein]. (3R)-3-Hydroxyacyl-[acyl-carrier protein] + NADP+ <=> 3-Oxoacyl-[acyl-carrier protein] + NADPH + H+ (R02767, EC 1.1.1.100). Catalysed by 3-oxoacyl-[acyl-carrier protein] reductase: CJA_0116, fabG, CJA_2303.
- (3R)-3-Hydroxyacyl-[acyl-carrier protein] <=> trans-2,3-Dehydroacyl-[acyl-carrier protein]. (3R)-3-Hydroxyacyl-[acyl-carrier protein] <=> trans-2,3-Dehydroacyl-[acyl-carrier protein] + H2O (R10208, EC 4.2.1.59). Catalysed by 3-hydroxyacyl-[acyl-carrier protein] dehydratase / trans-2-decenoyl-[acyl-carrier protein] isomerase: fabA; 3-hydroxyacyl-[acyl-carrier-protein] dehydratase: fabZ.
- UDP-N-acetylmuramoyl-L-alanine <=> UDP-N-acetylmuramoyl-L-alanyl-D-glutamate. ATP + UDP-N-acetylmuramoyl-L-alanine + D-Glutamate <=> ADP + Orthophosphate + UDP-N-acetylmuramoyl-L-alanyl-D-glutamate (R02783, EC 6.3.2.9). Catalysed by UDP-N-acetylmuramoylalanine--D-glutamate ligase: murD (CJA_2931).
- UDP-N-acetylmuramoyl-L-alanyl-gamma-D-glutamyl-L-lysine <=> UDPMurNAc(oyl-L-Ala-D-gamma-Glu-L-Lys-D-Ala-D-Ala). ATP + UDP-N-acetylmuramoyl-L-alanyl-gamma-D-glutamyl-L-lysine + D-Alanyl-D-alanine <=> ADP + Orthophosphate + UDPMurNAc(oyl-L-Ala-D-gamma-Glu-L-Lys-D-Ala-D-Ala) (R04573, EC 6.3.2.10). Catalysed by UDP-N-acetylmuramoyl-tripeptide--D-alanyl-D-alanine ligase: murF.
- UDPMurNAc(oyl-L-Ala-D-gamma-Glu-L-Lys-D-Ala-D-Ala) <=> MurAc(oyl-L-Ala-D-gamma-Glu-L-Lys-D-Ala-D-Ala)-diphospho-undecaprenol. UDPMurNAc(oyl-L-Ala-D-gamma-Glu-L-Lys-D-Ala-D-Ala) + di-trans,poly-cis-Undecaprenyl phosphate <=> UMP + MurAc(oyl-L-Ala-D-gamma-Glu-L-Lys-D-Ala-D-Ala)-diphospho-undecaprenol (R05629, EC 2.7.8.13). Catalysed by phospho-N-acetylmuramoyl-pentapeptide-transferase: mraY.
- MurAc(oyl-L-Ala-D-gamma-Glu-L-Lys-D-Ala-D-Ala)-diphospho-undecaprenol <=> Undecaprenyl-diphospho-N-acetylmuramoyl-(N-acetylglucosamine)-L-alanyl-gamma-D-glutamyl-L-lysyl-D-alanyl-D-alanine. MurAc(oyl-L-Ala-D-gamma-Glu-L-Lys-D-Ala-D-Ala)-diphospho-undecaprenol + UDP-N-acetyl-alpha-D-glucosamine <=> Undecaprenyl-diphospho-N-acetylmuramoyl-(N-acetylglucosamine)-L-alanyl-gamma-D-glutamyl-L-lysyl-D-alanyl-D-alanine + UDP (R05662, EC 2.4.1.227). Catalysed by UDP-N-acetylglucosamine--N-acetylmuramyl-(pentapeptide) pyrophosphoryl-undecaprenol N-acetylglucosamine transferase: mur28A.
- XTP <=> Xanthosine 5'-phosphate. XTP + H2O <=> Xanthosine 5'-phosphate + Diphosphate (R02720, EC 3.6.1.66). Catalysed by XTP/dITP diphosphohydrolase: rdgB.
- Pantetheine <=> Pantetheine 4'-phosphate. ATP + Pantetheine <=> ADP + Pantetheine 4'-phosphate (R02971, EC 2.7.1.33). Catalysed by type III pantothenate kinase: CJA_0678.
- UDP-N-acetylmuramoyl-L-alanine <=> UDP-N-acetylmuramate. ATP + UDP-N-acetylmuramate + L-Alanine <=> ADP + Orthophosphate + UDP-N-acetylmuramoyl-L-alanine (R03193, EC 6.3.2.8). Catalysed by UDP-N-acetylmuramate--alanine ligase: murC (CJA_2928).
- 3-Hydroxyphenylacetate <=> 3,4-Dihydroxyphenylacetate. 3-Hydroxyphenylacetate + Oxygen + NADH + H+ <=> 3,4-Dihydroxyphenylacetate + NAD+ + H2O (R03299, EC 1.14.14.9). Catalysed by flavin reductase (NADH): CJA_1958.
- Cyanate <=> Carbamate. Cyanate + H+ + HCO3- <=> CO2 + Carbamate (R03546, EC 4.2.1.104). Catalysed by cyanate lyase: cynS (CJA_0012).
- Carbamate <=> Carbamoyl phosphate. ATP + Carbamate <=> ADP + Carbamoyl phosphate (R01395, EC 6.3.5.5). Catalysed by carbamoyl-phosphate synthase large subunit: carB; carbamoyl-phosphate synthase small subunit: carA.
- L-Selenocysteine <=> L-Alanine + Hydrogen selenide. L-Selenocysteine + Reduced acceptor <=> Hydrogen selenide + L-Alanine + Acceptor (R03599, EC 4.4.1.16). Catalysed by cysteine desulfurase / selenocysteine lyase: CJA_1470, CJA_2234.
- Linoleate <=> Phosphatidylcholine. Phosphatidylcholine + H2O <=> 1-Acyl-sn-glycero-3-phosphocholine + Linoleate (R07064, EC 3.1.1.4). Catalysed by phospholipase A1/A2: CJA_2715.
- Glutaminyl-tRNA <=> L-Glutamine. ATP + L-Glutamine + tRNA(Gln) <=> AMP + Diphosphate + Glutaminyl-tRNA (R03652, EC 6.1.1.18). Catalysed by glutaminyl-tRNA synthetase: glnS (CJA_1681).
- Phylloquinone <=> Phylloquinol. Phylloquinone + NADH + H+ <=> Phylloquinol + NAD+ (R03816, EC 1.6.5.2). Catalysed by NAD(P)H dehydrogenase (quinone): CJA_2284; NAD(P)H dehydrogenase (quinone): CJA_0535.
- Glutaminyl-tRNA <=> L-Glutamyl-tRNA(Gln). Glutaminyl-tRNA + L-Glutamate + Orthophosphate + ADP <=> L-Glutamyl-tRNA(Gln) + L-Glutamine + ATP + H2O (R03905, EC 6.3.5.7). Catalysed by aspartyl-tRNA(Asn)/glutamyl-tRNA(Gln) amidotransferase subunit A: gatA (CJA_2819); aspartyl-tRNA(Asn)/glutamyl-tRNA(Gln) amidotransferase subunit B: gatB (CJA_2820); aspartyl-tRNA(Asn)/glutamyl-tRNA(Gln) amidotransferase subunit C: gatC (CJA_2818).
- Globoside <=> alpha-D-Galactosyl-(1->4)-beta-D-galactosyl-(1->4)-beta-D-glucosyl-(1<->1)-ceramide. alpha-D-Galactosyl-(1->4)-beta-D-galactosyl-(1->4)-beta-D-glucosyl-(1<->1)-ceramide + N-Acetyl-D-galactosamine <=> Globoside + H2O (R04184, EC 3.2.1.52). Catalysed by hexosaminidase: hex20B, hex20A.
- alpha-D-Galactosyl-(1->4)-beta-D-galactosyl-(1->4)-beta-D-glucosyl-(1<->1)-ceramide <=> Lactosylceramide. alpha-D-Galactosyl-(1->4)-beta-D-galactosyl-(1->4)-beta-D-glucosyl-(1<->1)-ceramide + H2O <=> D-Galactose + Lactosylceramide (R03618, EC 3.2.1.22). Catalysed by alpha-galactosidase: aga27A.
- N-Acetyl-D-galactosaminyl-(N-acetylneuraminyl)-D-galactosyl-D-glucosylceramide <=> GM3. N-Acetyl-D-galactosaminyl-(N-acetylneuraminyl)-D-galactosyl-D-glucosylceramide + H2O <=> GM3 + N-Acetyl-D-galactosamine (R04586, EC 3.2.1.52). Catalysed by hexosaminidase: hex20B, hex20A.
- L-Selenocystathionine <=> Selenohomocysteine. L-Selenocystathionine + H2O <=> Selenohomocysteine + Ammonia + Pyruvate (R04941, EC 4.4.1.13). Catalysed by cysteine-S-conjugate beta-lyase: patB.
- Selenohomocysteine <=> L-Selenomethionine. Selenohomocysteine + 5-Methyltetrahydropteroyltri-L-glutamate <=> L-Selenomethionine + Tetrahydropteroyltri-L-glutamate (R09365, EC 2.1.1.13, 2.1.1.14). Catalysed by 5-methyltetrahydrofolate--homocysteine methyltransferase: metH; 5-methyltetrahydropteroyltriglutamate--homocysteine methyltransferase: metE.
- L-Selenomethionine <=> Selenomethionyl-tRNA(Met). ATP + L-Selenomethionine + tRNA(Met) <=> AMP + Diphosphate + Selenomethionyl-tRNA(Met) (R04773, EC 6.1.1.10). Catalysed by methionyl-tRNA synthetase: metG (CJA_1009).
- GA2 <=> Lactosylceramide. GA2 + H2O <=> Lactosylceramide + N-Acetyl-D-galactosamine (R03492, EC 3.2.1.52). Catalysed by hexosaminidase: hex20B, hex20A.
- trans-3-Chloroallyl aldehyde <=> trans-3-Chloro-2-propene-1-ol. trans-3-Chloro-2-propene-1-ol + NAD+ <=> trans-3-Chloroallyl aldehyde + NADH + H+ (R05233, EC 1.1.1.1). Catalysed by S-(hydroxymethyl)glutathione dehydrogenase / alcohol dehydrogenase: adhC.
- cis-3-Chloroallyl aldehyde <=> cis-3-Chloro-2-propene-1-ol. cis-3-Chloro-2-propene-1-ol + NAD+ <=> cis-3-Chloroallyl aldehyde + NADH + H+ (R05234, EC 1.1.1.1). Catalysed by S-(hydroxymethyl)glutathione dehydrogenase / alcohol dehydrogenase: adhC.
- cis-2-Chloro-4-carboxymethylenebut-2-en-1,4-olide <=> 2-Chloromaleylacetate. cis-2-Chloro-4-carboxymethylenebut-2-en-1,4-olide + H2O <=> 2-Chloromaleylacetate (R05511, EC 3.1.1.45). Catalysed by carboxymethylenebutenolidase: CJA_1059, CJA_2039.
- 1-(1-Alkenyl)-sn-glycero-3-phosphoethanolamine <=> O-1-Alk-1-enyl-2-acyl-sn-glycero-3-phosphoethanolamine. O-1-Alk-1-enyl-2-acyl-sn-glycero-3-phosphoethanolamine + H2O <=> 1-(1-Alkenyl)-sn-glycero-3-phosphoethanolamine + Carboxylate (R07379, EC 3.1.1.4). Catalysed by phospholipase A1/A2: CJA_2715.
- 4-Fluoromuconolactone <=> 2-Maleylacetate. 4-Fluoromuconolactone + H2O <=> 2-Maleylacetate + Hydrofluoric acid (R08121, EC 3.1.1.45). Catalysed by carboxymethylenebutenolidase: CJA_1059, CJA_2039.
- FADH2 <=> FAD. FADH2 + NAD+ <=> FAD + NADH + H+ (R09748, EC 1.5.1.36). Catalysed by flavin reductase (NADH): CJA_1958.
- Reduced riboflavin <=> Riboflavin. Reduced riboflavin + NAD+ <=> Riboflavin + NADH + H+ (R09750, EC 1.5.1.36). Catalysed by flavin reductase (NADH): CJA_1958.
- Linamarin <=> Acetone cyanohydrin. Linamarin + H2O <=> Acetone cyanohydrin + beta-D-Glucose (R10040, EC 3.2.1.21). Catalysed by beta-glucosidase: cel3A, cel3C, cel3D, cel3B.
- 2-Dehydro-3-deoxy-L-fuconate <=> 2,4-Diketo-3-deoxy-L-fuconate. 2-Dehydro-3-deoxy-L-fuconate + NAD+ <=> 2,4-Diketo-3-deoxy-L-fuconate + NADH + H+ (R10690, EC 1.1.1.434). Catalysed by 2-dehydro-3-deoxy-L-fuconate 4-dehydrogenase: CJA_1138.
- (S)-2-Aminobutanoate <=> 2-Oxobutanoate. (S)-2-Aminobutanoate + 2-Oxoglutarate <=> 2-Oxobutanoate + L-Glutamate (R10991, EC 2.6.1.42). Catalysed by branched-chain amino acid aminotransferase: ilvE.
- (S)-2-Aminobutanoate <=> gamma-L-Glutamyl-L-2-aminobutyrate. ATP + L-Glutamate + (S)-2-Aminobutanoate <=> ADP + Orthophosphate + gamma-L-Glutamyl-L-2-aminobutyrate (R10993, EC 6.3.2.2). Catalysed by glutamate---cysteine ligase: gshA.
- gamma-L-Glutamyl-L-2-aminobutyrate <=> Ophthalmate. ATP + gamma-L-Glutamyl-L-2-aminobutyrate + Glycine <=> ADP + Orthophosphate + Ophthalmate (R10994, EC 6.3.2.3). Catalysed by glutathione synthase: gshB.
- Oxamate <=> Oxalate. Oxamate + H2O <=> Oxalate + Ammonia (R11617, EC 3.5.1.126). Catalysed by oxamate amidohydrolase: CJA_0575.
- H. pylori KDO2-lipid IVA <=> Stearoyl-KDO2-lipid IVA. Octadecanoyl-[acyl-carrier protein] + H. pylori KDO2-lipid IVA <=> Stearoyl-KDO2-lipid IVA + Acyl-carrier protein (R12193, EC 2.3.1.-). Catalysed by Kdo2-lipid IVA lauroyltransferase/acyltransferase: uvs111, CJA_1415, htrB.
- Acyl-[acyl-carrier protein] <=> Acyl phosphate. Acyl-[acyl-carrier protein] + Orthophosphate <=> Acyl phosphate + Acyl-carrier protein (R12240, EC 2.3.1.274). Catalysed by phosphate acyltransferase: plsX (CJA_1674).
- Daidzin <=> Daidzein. Daidzin + H2O <=> Daidzein + beta-D-Glucose (R13051, EC 3.2.1.21). Catalysed by beta-glucosidase: cel3A, cel3C, cel3D, cel3B.
- Acyl-[acyl-carrier protein] + Malonyl-[acyl-carrier protein] <=> 3-Oxoacyl-[acyl-carrier protein] + CO2 + Acyl-carrier protein (R02768, EC 2.3.1.179, 2.3.1.41). Catalysed by 3-oxoacyl-[acyl-carrier-protein] synthase I: CJA_0097, fabB; 3-oxoacyl-[acyl-carrier-protein] synthase II: fabF-2, CJA_1678.

[Other genes on the map]
- ccoN (CJA_2634): cytochrome c oxidase, cbb3-type, subunit I [K00404; EC 7.1.1.9]
- ccoO (CJA_2633): cytochrome c oxidase, cbb3-type, subunit II [K00405]
- ccoP (CJA_2631): cytochrome c oxidase, cbb3-type, subunit III [K00406]
- CJA_2632: cytochrome c oxidase subunit-related protein [K00407]
- petA (CJA_2785): ubiquinol-cytochrome c reductase, iron-sulfur subunit [K00411; EC 7.1.1.8]
- petB (CJA_2784): ubiquinol--cytochrome c reductase, cytochrome b [K00412]
- CJA_1375: cyd operon protein YbgT [K00424; EC 7.1.1.7]
- atpB (CJA_3815): ATP synthase F0, [K02108]
- atpF (CJA_3813): ATP synthase F0, [K02109]
- atpE (CJA_3814): ATP synthase F0, [K02110]
- atpA (CJA_3811): ATP synthase F1, alpha subunit [K02111; EC 7.1.2.2, 7.2.2.1]
- atpD (CJA_3809): ATP synthase F1, beta subunit [K02112; EC 7.1.2.2, 7.2.2.1]
- atpH (CJA_3812): ATP synthase F1, delta subunit [K02113]
- atpC (CJA_3808): ATP synthase F1, epsilon subunit [K02114]
- atpG (CJA_3810): ATP synthase F1, gamma subunit [K02115]
- coxG (CJA_0867): cytochrome oxidase assembly factor [K02258]
- CJA_0866: cytochrome c oxidase, subunit I [K02274; EC 7.1.1.9]
- CJA_0865: cytochrome c oxidase, subunit II [K02275; EC 7.1.1.9]
- CJA_0868: Cytochrome c oxidase subunit III [K02276; EC 7.1.1.9]
- nagB (CJA_1164): glucosamine-6-phosphate isomerase [K02564; EC 3.5.99.6]
- gt9B (CJA_1369): lipopolysaccharide heptosyltransferase, putative, gt9B [K02841; EC 2.4.99.23]
- gt9A (CJA_0502): glycosyl transferase, putative, gt9A [K02843; EC 2.4.99.24]
- gt4E (CJA_0504): glycosyl transferase, putative, gt4E [K02844; EC 2.4.1.-]
- waaP (CJA_0503): lipopolysaccharide core biosynthesis protein WaaP [K02848; EC 2.7.1.235]
- ftsI (CJA_2935): penicillin-binding protein 3 - Pseudomonas aeruginosa [K03587; EC 3.4.16.4]
- gt51A (CJA_1025): murein polymerase, putative, gt51A [K03814; EC 2.4.99.28]
- ndh (CJA_0835): NADH dehydrogenase [K03885; EC 1.6.5.9]
- gt51C (CJA_0659): murein polymerase, putative, gt51C [K05365; EC 2.4.99.28, 3.4.16.4]
- gt51D (CJA_0411): murein polymerase, putative, gt51D [K05366; EC 2.4.99.28, 3.4.16.4]
- gt51B (CJA_3382): murein polymerase, putative, gt51B [K05367; EC 2.4.99.28]
- mrdA-2 (CJA_0789): penicillin-binding protein 2 [K05515; EC 3.4.16.4]
- CJA_0793: D-alanyl-D-alanine carboxypeptidase family [K07258; EC 3.4.16.4]
- cbp32B (CJA_2657): carbohydrate binding protein, putative, cbp32B [K08738]
- CJA_1864: conserved hypothetical protein [K10531; EC 1.14.13.195, 1.14.13.196]

[Modules complete in this genome]
- Valine/isoleucine biosynthesis, pyruvate => valine / 2-oxobutanoate => isoleucine (M00019)
- Serine biosynthesis, glycerate-3P => serine (M00020)
- Cysteine biosynthesis, serine => cysteine (M00021)
- Shikimate pathway, phosphoenolpyruvate + erythrose-4P => chorismate (M00022)
- Tryptophan biosynthesis, chorismate => tryptophan (M00023)
- Tetrahydrofolate biosynthesis, GTP => THF (M00126)
- Histidine biosynthesis, PRPP => histidine (M00026)
- Ornithine biosynthesis, glutamate => ornithine (M00028)
- De novo purine biosynthesis, PRPP + glutamine => IMP (M00048)
- Adenine ribonucleotide biosynthesis, IMP => ADP,ATP (M00049)
- Guanine ribonucleotide biosynthesis, IMP => GDP,GTP (M00050)
- Pyrimidine ribonucleotide biosynthesis, UMP => UDP/UTP,CDP/CTP (M00052)
- Cytochrome c oxidase, cbb3-type (M00156)
- Ectoine biosynthesis, aspartate => ectoine (M00033)
- Deoxyribonucleotide biosynthesis, ADP/GDP/CDP/UDP => dATP/dGTP/dCTP/dUTP (M00053)
- beta-Oxidation, acyl-CoA synthesis (M00086)
- Glucuronate degradation, glucuronate => pyruvate + glyceraldehyde-3P (M00061)
- CMP-KDO biosynthesis, ribulose-5P => CMP-KDO (M00063)
- Cytochrome bd ubiquinol oxidase (M00153)
- Succinate dehydrogenase, prokaryotes (M00149)
- Citrate cycle, first carbon oxidation, oxaloacetate => 2-oxoglutarate (M00010)
- Citrate cycle, second carbon oxidation, 2-oxoglutarate => oxaloacetate (M00011)
- Glycolysis, core module involving three-carbon compounds (M00002)
- Pentose phosphate pathway (Pentose phosphate cycle) (M00004)
- PRPP biosynthesis, ribose-5P => PRPP (M00005)
- Pentose phosphate pathway, oxidative phase, glucose-6P => ribulose-5P (M00006)
- NAD biosynthesis, aspartate => quinolinate => NAD (M00115)
- Glutathione biosynthesis, glutamate => glutathione (M00118)
- Pentose phosphate pathway, non-oxidative phase, fructose-6P => ribose-5P (M00007)
- Entner-Doudoroff pathway, glucose-6P => glyceraldehyde-3P + pyruvate (M00008)
- Citrate cycle (TCA cycle, Krebs cycle) (M00009)
- Proline biosynthesis, glutamate => proline (M00015)
- Lysine biosynthesis, succinyl-DAP pathway, aspartate => lysine (M00016)
- Threonine biosynthesis, aspartate => homoserine => threonine (M00018)
- Coenzyme A biosynthesis, pantothenate => CoA (M00120)
- Heme biosynthesis, plants and bacteria, glutamate => heme (M00121)
- Cobalamin biosynthesis, cobyrinate a,c-diamide => cobalamin (M00122)
- Biotin biosynthesis, pimeloyl-ACP/CoA => biotin (M00123)
- Assimilatory sulfate reduction, sulfate => H2S (M00176)
- Cytochrome c oxidase, prokaryotes (M00155)
- UDP-Glc biosynthesis, Glc => UDP-Glc (M00549)
- Glycine cleavage system (M00621)
- Galactose degradation, Leloir pathway, galactose => alpha-D-glucose-1P (M00632)
- UDP-Gal biosynthesis, Gal => UDP-Gal (M00554)
- Isoleucine biosynthesis, threonine => 2-oxobutanoate => isoleucine (M00570)
- F-type ATPase, prokaryotes and chloroplasts (M00157)
- Leucine biosynthesis, 2-oxoisovalerate => 2-oxoisocaproate (M00432)
- Fatty acid biosynthesis, initiation (M00082)
- Fatty acid biosynthesis, elongation (M00083)
- CAM (Crassulacean acid metabolism), dark (M00168)
- Pyruvate oxidation, pyruvate => acetyl-CoA (M00307)
- Phosphatidylethanolamine (PE) biosynthesis, PA => PS => PE (M00093)
- Arginine biosynthesis, ornithine => arginine (M00844)
- Siroheme biosynthesis, glutamyl-tRNA => siroheme (M00846)
- Glycogen degradation, glycogen => glucose-6P (M00855)
- dTDP-L-Rha biosynthesis, Glc-1P => dTDP-L-Rha (M00793)
- Glycogen biosynthesis, glucose-1P => glycogen/starch (M00854)
- Lipoic acid biosynthesis, plants and bacteria, octanoyl-ACP => dihydrolipoyl-E2/H (M00881)
- Molybdenum cofactor biosynthesis, GTP => molybdenum cofactor (M00880)
- Guanine ribonucleotide degradation, GMP => Urate (M00959)
- UDP-GlcNAc biosynthesis, prokaryotes, Fru-6P => UDP-GlcNAc (M00909)
- Adenine ribonucleotide degradation, AMP => Urate (M00958)
- UDP-MurNAc biosynthesis, Fru-6P => UDP-MurNAc (M00995)
- UDP-GlcA/GalA biosynthesis, UDP-Glc => UDP-GlcA => UDP-GalA (M00999)
- UDP-MurNAc biosynthesis, anhMurNAc => UDP-MurNAc (M00996)
- GDP-Man biosynthesis, Fru-6P => GDP-Man (M01000)
